AGORA2 Salmonella enterica subsp enterica serovar Enteritidis str SL909: Alanine and aspartate metabolism
Organism: Salmonella enterica subsp enterica serovar Enteritidis str SL909
11 reactions and 21 genes.

- L-alanine ⇌ D-alanine in the cytosol. Alanine Racemase (EC 5.1.1.1), encoded by 925132.3.502.peg or 925132.3.3444.peg. Rhea 20252; KEGG R00401; MetaNetX MNXR95693.
- 2 D-alanine + ATP → ADP + D-Alanyl-D-alanine + proton + hydrogenphosphate in the cytosol. D-alanine--D-alanine ligase (EC 6.3.2.4), no gene assigned. MetaNetX MNXR614.
- N-acetyl-L-aspartate(2-) + Water → Acetate + L-aspartate in the cytosol. N-Acetyl-L-Aspartate Amidohydrolase (EC 3.5.1.15), encoded by SEEEL909_RS32070 or WP_000106464.1. MetaNetX MNXR101806.
- L-aspartate + ATP + L-citrulline → AMP + N(omega)-(L-Arginino)succinate + proton + Diphosphate in the cytosol. Argininosuccinate Synthase (EC 6.3.4.5), encoded by 925132.3.4181_23.peg. Rhea 10935; KEGG R01954; MetaNetX MNXR95949.
- N(omega)-(L-Arginino)succinate ⇌ L-arginine + Fumarate in the cytosol. Argininosuccinate Lyase (EC 4.3.2.1), encoded by 925132.3.1599_25.peg or 925132.3.3883_26.peg. Rhea 24023; KEGG R01086; MetaNetX MNXR95948.
- L-aspartate + ATP + L-glutamine + Water → AMP + L-asparagine + L-glutamate + proton + Diphosphate in the cytosol. Asparagine Synthase (Glutamine-Hydrolysing) (EC 6.3.5.4), encoded by 925132.3.3301_11.peg. Rhea 12231; KEGG R00578; MetaNetX MNXR96059.
- L-aspartate + ATP + Ammonium ⇌ ADP + L-asparagine + proton + hydrogenphosphate in the cytosol. L Aspartate ammonia ligase ADP forming, encoded by WP_000442833.1 or SEEEL909_RS35675. MetaNetX MNXR93660.
- L-asparagine + Water → L-aspartate + Ammonium in the cytosol. L-Asparagine Amidohydrolase / Cyanoamino Acid Metabolism / Nitrogen Metabolism Ec:3.5.1.1 Ec:3.5.1.38, encoded by 925132.3.1674_16.peg or 925132.3.2494_15.peg or 925132.3.3750_15.peg. MetaNetX MNXR81754.
- L-aspartate + ATP + Ammonium → AMP + L-asparagine + proton + Diphosphate in the cytosol. asparagine synthetase (EC 6.3.1.1), encoded by 925132.3.3314.peg. MetaNetX MNXR81756.
- L-aspartate → Fumarate + Ammonium in the cytosol. L-aspartase (EC 4.3.1.1), encoded by SEEEL909_RS40705 or WP_000069440.1. Rhea 16604; KEGG R00490; MetaNetX MNXR96099.
- 2-Oxoglutarate + L-aspartate ⇌ L-glutamate + Oxaloacetate in the cytosol. Aspartate Transaminase (EC 2.6.1.1), encoded by 925132.3.1390.peg or 925132.3.1434.peg or 925132.3.2169.peg or 925132.3.2925.peg or 925132.3.3902.peg. Rhea 21827; KEGG R00355; MetaNetX MNXR96079.